Pathway: Degradation of flavonoids - Paenibacillus polymyxa E681
KEGG pathway ppy00946
Organism: Paenibacillus polymyxa E681 (Prokaryotes > Bacteria > Bacilli > Paenibacillus)
Derived from the reference map by orthology, which does not show that the pathway is active here.
Class: Metabolism > Biosynthesis of other secondary metabolites

Flavonoids are polyphenolic compounds with the C6-C3-C6 skeleton structure. Natural flavonoids, including their O-glycoside and C-glycoside forms, are synthesized as plant secondary metabolites and thus ubiquitously found in foods of plant origin. Because of the potential health benefits of dietary flavonoids, there has been much interest in characterizing the involvement of gut microbiome and identifying key metabolites and their interactions. For example, equol metabolized from soy products is known to have estrogenic activity.

Reactions:
  Daidzin => Daidzein. Daidzin + H2O <=> Daidzein + beta-D-Glucose (R13051, EC 3.2.1.21). Catalysed by beta-glucosidase: PPE_04570; beta-glucosidase: PPE_03696, PPE_04075.
  Genistin => Genistein. Genistin + H2O <=> Genistein + beta-D-Glucose (R13052, EC 3.2.1.21). Catalysed by beta-glucosidase: PPE_04570; beta-glucosidase: PPE_03696, PPE_04075.
  Isoquercitrin => Quercetin. Isoquercitrin + H2O <=> Quercetin + beta-D-Glucose (R13065, EC 3.2.1.21). Catalysed by beta-glucosidase: PPE_04570; beta-glucosidase: PPE_03696, PPE_04075.
  Naringenin 7-O-beta-D-glucoside => Naringenin. Naringenin 7-O-beta-D-glucoside + H2O <=> Naringenin + beta-D-Glucose (R13081, EC 3.2.1.21). Catalysed by beta-glucosidase: PPE_04570; beta-glucosidase: PPE_03696, PPE_04075.
